A KEGG organism pathway
Organism: Yersinia enterocolitica 2516-87 (Prokaryotes > Bacteria > Enterobacteria > Yersinia) (part 6 of 9)
Derived from the reference map by orthology, which does not show that the pathway is active here.

[Reaction sequence 89 (genes listed for only part of it)]
Step 3: D-glycero-alpha-D-manno-Heptose 1,7-bisphosphate <=> D-glycero-alpha-D-manno-Heptose 1-phosphate. D-glycero-alpha-D-manno-Heptose 1,7-bisphosphate + H2O <=> D-glycero-alpha-D-manno-Heptose 1-phosphate + Orthophosphate (R09771, EC 3.1.3.83). Catalysed by D-glycero-D-manno-heptose 1,7-bisphosphate phosphatase: gmhB.
Step 4: D-glycero-alpha-D-manno-Heptose 1-phosphate <=> GDP-D-glycero-alpha-D-manno-heptose. Reaction R09772. No gene is listed for this step.

[Further reactions]
  3-Hydroxypropionyl-CoA <=> Propenoyl-CoA. 3-Hydroxypropionyl-CoA <=> Propenoyl-CoA + H2O (R03045, EC 4.2.1.17). Catalysed by 3-hydroxyacyl-CoA dehydrogenase / enoyl-CoA hydratase / 3-hydroxybutyryl-CoA epimerase: fadJ; 3-hydroxyacyl-CoA dehydrogenase / enoyl-CoA hydratase / 3-hydroxybutyryl-CoA epimerase / enoyl-CoA isomerase: fadB.
  Propenoyl-CoA <=> Propanoyl-CoA. Propanoyl-CoA + NADP+ <=> Propenoyl-CoA + NADPH + H+ (R00919, EC 1.3.1.-). Catalysed by acrylyl-CoA reductase (NADPH): CH48_2089.
  (R)-Methylmalonyl-CoA <=> Succinyl-CoA (R00833, EC 5.4.99.2). Catalysed by methylmalonyl-CoA mutase: CH48_3603.
  2-Hydroxymuconate <=> gamma-Oxalocrotonate (R03966, EC 5.3.2.6). Catalysed by 4-oxalocrotonate tautomerase: dmpI (CH48_1514).
  Acetaldehyde <=> Acetyl-CoA. Acetaldehyde + CoA + NAD+ <=> Acetyl-CoA + NADH + H+ (R00228, EC 1.2.1.10). Catalysed by acetaldehyde dehydrogenase / alcohol dehydrogenase: adhE (CH48_3931).
  2-Hydroxy-5-methyl-cis,cis-muconate <=> 2-Oxo-5-methyl-cis-muconate (R05389, EC 5.3.2.6). Catalysed by 4-oxalocrotonate tautomerase: dmpI.
  Propanal <=> Propanoyl-CoA. Propanal + NAD+ + CoA <=> Propanoyl-CoA + NADH + H+ (R09097, EC 1.2.1.87). Catalysed by propionaldehyde dehydrogenase: CH48_3140.
  3-Oxo-OPC8-CoA <=> OPC6-CoA. OPC6-CoA + Acetyl-CoA <=> CoA + 3-Oxo-OPC8-CoA (R07891, EC 2.3.1.16). Catalysed by acetyl-CoA acyltransferase: fadA, fadI.
  3-Oxo-OPC6-CoA <=> OPC4-CoA. OPC4-CoA + Acetyl-CoA <=> CoA + 3-Oxo-OPC6-CoA (R07895, EC 2.3.1.16). Catalysed by acetyl-CoA acyltransferase: fadA, fadI.
  3-Oxo-OPC4-CoA <=> (+)-7-Isojasmonic acid CoA. (+)-7-Isojasmonic acid CoA + Acetyl-CoA <=> CoA + 3-Oxo-OPC4-CoA (R07899, EC 2.3.1.16). Catalysed by acetyl-CoA acyltransferase: fadA, fadI.
  L-Phenylalanine <=> trans-Cinnamate. L-Phenylalanine <=> trans-Cinnamate + Ammonia (R00697, EC 4.3.1.24). Catalysed by phenylalanine ammonia-lyase: CH48_2792.
  D-Erythrose 4-phosphate + Glycerone phosphate <=> Sedoheptulose 1,7-bisphosphate. Sedoheptulose 1,7-bisphosphate <=> Glycerone phosphate + D-Erythrose 4-phosphate (R01829, EC 4.1.2.13). Catalysed by fructose-bisphosphate aldolase, class II: fbaA.
  trans-Anhydromevalonate 5-phosphate <=> Isopentenyl phosphate. trans-Anhydromevalonate 5-phosphate <=> Isopentenyl phosphate + CO2 (R12895, EC 4.1.1.126). Catalysed by flavin prenyltransferase: CH48_337.
  5-Oxopentanoate <=> Glutarate. 5-Oxopentanoate + NAD+ + H2O <=> Glutarate + NADH + H+ (R02401, EC 1.2.1.20). Catalysed by succinate-semialdehyde dehydrogenase / glutarate-semialdehyde dehydrogenase: CH48_2118.
  L-Lysine <=> D-Lysine (R00460, EC 5.1.1.10). Catalysed by amino-acid racemase: CH48_365.
  2-Oxoadipate <=> (R)-2-Hydroxyglutarate. 2-Oxoadipate + Oxygen <=> (R)-2-Hydroxyglutarate + CO2 (R13011, EC 1.13.11.93). Catalysed by 2-oxoadipate dioxygenase/decarboxylase: CH48_107.
  (R)-2-Hydroxyglutarate <=> 2-Oxoglutarate (R13036, EC 1.1.-.-). Catalysed by (R)-2-hydroxyglutarate dehydrogenase: CH48_3647.
  Hydroxypyruvate <=> D-Glycerate. D-Glycerate + NAD+ <=> Hydroxypyruvate + NADH + H+ (R01388, EC 1.1.1.81). Catalysed by glyoxylate/hydroxypyruvate/2-ketogluconate reductase: CH48_1620; glyoxylate/hydroxypyruvate reductase: CH48_3462.
  D-Glycerate <=> 2-Phospho-D-glycerate. D-Glycerate + ATP <=> 2-Phospho-D-glycerate + ADP (R08572, EC 2.7.1.165). Catalysed by glycerate 2-kinase: CH48_1248.
  2-Phosphoglycolate <=> Glycolate. 2-Phosphoglycolate + H2O <=> Glycolate + Orthophosphate (R01334, EC 3.1.3.18). Catalysed by phosphoglycolate phosphatase: gph (CH48_1413).
  Hydroxypyruvate <=> D-Glycerate. D-Glycerate + NADP+ <=> Hydroxypyruvate + NADPH + H+ (R01392, EC 1.1.1.79, 1.1.1.81). Catalysed by glyoxylate/hydroxypyruvate/2-ketogluconate reductase: CH48_1620; glyoxylate/hydroxypyruvate reductase: CH48_3462.
  Uridine <=> alpha-D-Ribose 1-phosphate. Uridine + Orthophosphate <=> Uracil + alpha-D-Ribose 1-phosphate (R01876, EC 2.4.2.2, 2.4.2.3). Catalysed by uridine phosphorylase: udp (CH48_1948); purine/pyrimidine-nucleoside phosphorylase: CH48_2650.
  D-Xylulose <=> D-Xylulose 5-phosphate. ATP + D-Xylulose <=> ADP + D-Xylulose 5-phosphate (R01639, EC 2.7.1.17). Catalysed by xylulokinase: xylB (CH48_1585), CH48_3255.
  5-Carboxy-2-pentenoyl-CoA <=> (3S)-3-Hydroxyadipyl-CoA. 5-Carboxy-2-pentenoyl-CoA + H2O <=> (3S)-3-Hydroxyadipyl-CoA (R06942, EC 4.2.1.17). Catalysed by 3-hydroxyacyl-CoA dehydrogenase / enoyl-CoA hydratase / 3-hydroxybutyryl-CoA epimerase: fadJ; 3-hydroxyacyl-CoA dehydrogenase / enoyl-CoA hydratase / 3-hydroxybutyryl-CoA epimerase / enoyl-CoA isomerase: fadB.
  (3S)-3-Hydroxyadipyl-CoA <=> 3-Oxoadipyl-CoA. (3S)-3-Hydroxyadipyl-CoA + NAD+ <=> 3-Oxoadipyl-CoA + NADH + H+ (R06941, EC 1.1.1.35). Catalysed by 3-hydroxyacyl-CoA dehydrogenase / enoyl-CoA hydratase / 3-hydroxybutyryl-CoA epimerase: fadJ; 3-hydroxyacyl-CoA dehydrogenase / enoyl-CoA hydratase / 3-hydroxybutyryl-CoA epimerase / enoyl-CoA isomerase: fadB.
  3-Oxoadipyl-CoA <=> Succinyl-CoA. Succinyl-CoA + Acetyl-CoA <=> CoA + 3-Oxoadipyl-CoA (R00829, EC 2.3.1.16). Catalysed by acetyl-CoA acyltransferase: fadA, fadI.
  3,4-Dihydroxy-L-phenylalanine <=> 4,5-seco-Dopa. 3,4-Dihydroxy-L-phenylalanine + Oxygen <=> 4,5-seco-Dopa (R08836, EC 1.13.11.-). Catalysed by 4,5-DOPA dioxygenase extradiol: CH48_2251.
  Coproporphyrin III <=> Fe-coproporphyrin III. Fe-coproporphyrin III + 2 H+ <=> Coproporphyrin III + Fe2+ (R11329, EC 4.99.1.9). Catalysed by protoporphyrin/coproporphyrin ferrochelatase: hemH.
  L-Leucine <=> 4-Methyl-2-oxopentanoate. L-Leucine + 2-Oxoglutarate <=> 4-Methyl-2-oxopentanoate + L-Glutamate (R01090, EC 2.6.1.42). Catalysed by branched-chain amino acid aminotransferase: ilvE.
  Oxaloacetate <=> L-Aspartate. L-Aspartate + 2-Oxoglutarate <=> Oxaloacetate + L-Glutamate (R00355, EC 2.6.1.1). Catalysed by aspartate aminotransferase: aspC.
  Pyruvate <=> L-Alanine. L-Alanine + 2-Oxoglutarate <=> Pyruvate + L-Glutamate (R00258, EC 2.6.1.2). Catalysed by alanine-synthesizing transaminase: CH48_313.
  N-Acetyl-L-citrulline <=> L-Citrulline. N-Acetyl-L-citrulline + H2O <=> Acetate + L-Citrulline (R09107, EC 3.5.1.16). Catalysed by acetylornithine deacetylase: argE.
  Anthraniloyl-CoA <=> 2-Methylquinolin-4-ol. Anthraniloyl-CoA + 2 Malonyl-CoA <=> 2-Methylquinolin-4-ol + 3 CO2 + 3 CoA (R12049, EC 2.3.1.-). Catalysed by acyl carrier protein: CH48_2506, acpP (CH48_3).
  Indoleglycerol phosphate <=> Indole. Indoleglycerol phosphate <=> Indole + D-Glyceraldehyde 3-phosphate (R02340, EC 4.2.1.20). Catalysed by tryptophan synthase alpha chain: trpA; tryptophan synthase beta chain: trpB.
  Acetate <=> Acetyl-CoA. ATP + Acetate + CoA <=> AMP + Diphosphate + Acetyl-CoA (R00235, EC 6.2.1.1). Catalysed by acetyl-CoA synthetase: acs (CH48_1311).
  CO2 <=> Formate. CO2 + Hydrogen <=> Formate (R12754, EC 1.17.98.5). Catalysed by formate dehydrogenase (hydrogenase) / hydrogen-dependent carbon dioxide reductase: CH48_3062.
  5,10-Methylenetetrahydrofolate <=> 5-Methyltetrahydrofolate. 5-Methyltetrahydrofolate + NAD+ <=> 5,10-Methylenetetrahydrofolate + NADH + H+ (R07168, EC 1.5.1.54). Catalysed by methylenetetrahydrofolate reductase (NADH): metF (CH48_1797).
  L-Lysine <=> Cadaverine. L-Lysine <=> Cadaverine + CO2 (R00462, EC 4.1.1.18). Catalysed by lysine decarboxylase: CH48_717.
  Thiamin monophosphate <=> Thiamine. Thiamin monophosphate + H2O <=> Thiamine + Orthophosphate (R02135, EC 3.1.3.1, 3.1.3.100). Catalysed by alkaline phosphatase: CH48_3752; ribosome biogenesis GTPase / thiamine phosphate phosphatase: rsgA (CH48_1227).
  UDP-N-acetyl-alpha-D-glucosamine <=> UDP-2-acetamido-4-dehydro-2,6-dideoxyglucose. UDP-N-acetyl-alpha-D-glucosamine <=> UDP-2-acetamido-4-dehydro-2,6-dideoxyglucose + H2O (R10266, EC 4.2.1.135). Catalysed by UDP-N-acetylglucosamine 4,6-dehydratase: CH48_2756.
  L-Threonine <=> 2-Oxobutanoate. L-Threonine <=> 2-Oxobutanoate + Ammonia (R00996, EC 4.3.1.19). Catalysed by threonine dehydratase: ilvA (CH48_1254), CH48_1629, ilvA (CH48_1839).
  (Gal)1 (GlcNAc)2 (S)1 <=> (Gal)1 (GlcNAc)1 (S)1. G13074 + H2O <=> G01391 + N-Acetyl-D-glucosamine (R07809, EC 3.2.1.52). Catalysed by hexosaminidase: chb (CH48_2846).
  (Gal)1 (GlcNAc)2 (S)2 <=> (Gal)1 (GlcNAc)1 (S)1. G13073 + H2O <=> G01391 + N-Acetyl-D-glucosamine 6-sulfate (R07810, EC 3.2.1.52). Catalysed by hexosaminidase: chb.
  7,8-Dihydroneopterin 3'-triphosphate <=> 6-Pyruvoyltetrahydropterin. 7,8-Dihydroneopterin 3'-triphosphate <=> 6-Pyruvoyltetrahydropterin + Triphosphate (R04286, EC 4.2.3.12). Catalysed by 6-pyruvoyltetrahydropterin/6-carboxytetrahydropterin synthase: queD.
  N-Acetyl-D-mannosamine <=> N-Acetyl-D-mannosamine 6-phosphate. ATP + N-Acetyl-D-mannosamine <=> ADP + N-Acetyl-D-mannosamine 6-phosphate (R02705, EC 2.7.1.60). Catalysed by N-acylmannosamine kinase: nanK (CH48_431).
  Ammonia <=> L-Glutamine. ATP + L-Glutamate + Ammonia <=> ADP + Orthophosphate + L-Glutamine (R00253, EC 6.3.1.2). Catalysed by glutamine synthetase: glnA (CH48_1710).
  (2R)-3-Sulfolactate <=> 3-Sulfopyruvate. (2R)-3-Sulfolactate + NAD+ <=> 3-Sulfopyruvate + NADH + H+ (R07136, EC 1.1.1.37). Catalysed by malate dehydrogenase: mdh.
  3-Oxopropanoate <=> Acetyl-CoA. 3-Oxopropanoate + CoA + NAD+ <=> Acetyl-CoA + CO2 + NADH + H+ (R00705, EC 1.2.1.18, 1.2.1.27). Catalysed by malonate-semialdehyde dehydrogenase (acetylating) / methylmalonate-semialdehyde dehydrogenase: mmsA (CH48_1482).
  3-Oxopropanoate <=> Acetyl-CoA. 3-Oxopropanoate + CoA + NADP+ <=> Acetyl-CoA + CO2 + NADPH + H+ (R00706, EC 1.2.1.18). Catalysed by malonate-semialdehyde dehydrogenase (acetylating) / methylmalonate-semialdehyde dehydrogenase: mmsA.
  O-Phospho-L-homoserine <=> L-Threonine. O-Phospho-L-homoserine + H2O <=> L-Threonine + Orthophosphate (R01466, EC 4.2.3.1). Catalysed by threonine synthase: thrC (CH48_1002).
  Reduced FMN <=> FMN. Reduced FMN + NAD+ <=> FMN + NADH + H+ (R05705, EC 1.5.1.41). Catalysed by NAD(P)H-flavin reductase: fre (CH48_1964).
  Ascorbate <=> L-Ascorbate 6-phosphate. Protein N(pi)-phospho-L-histidine + Ascorbate <=> Protein histidine + L-Ascorbate 6-phosphate (R07671, EC 2.7.1.194). Catalysed by ascorbate PTS system EIIA or EIIAB component: ptsN1 (CH48_323); ascorbate PTS system EIIB component: CH48_324; ascorbate PTS system EIIC component: CH48_325.
  L-Ribulose 5-phosphate <=> D-Xylulose 5-phosphate (R05850, EC 5.1.3.4). Catalysed by L-ribulose-5-phosphate 4-epimerase: araD (CH48_3878).
  1-Dephospho-KDO2-lipid A <=> 1-PEtN-KDO2-lipid A. Phosphatidylethanolamine + 1-Dephospho-KDO2-lipid A <=> Diacylglycerol + 1-PEtN-KDO2-lipid A (R12202, EC 2.7.8.43). Catalysed by lipid A ethanolaminephosphotransferase: CH48_3676.
  4'-Dephosphorylated 1-PEtN-KDO-lipid A <=> H. pylori KDO-lipid A. 4'-Dephosphorylated 1-PEtN-KDO-lipid A + H2O <=> H. pylori KDO-lipid A + (R)-3-(Tetradecanoyloxy)hexadecanoic acid (R12204, EC 3.1.1.-). Catalysed by lipid A 3-O-deacylase: CH48_4101.
  L-Serine <=> Pyruvate. L-Serine <=> Pyruvate + Ammonia (R00220, EC 4.3.1.17, 4.3.1.19). Catalysed by L-serine dehydratase: CH48_173, CH48_4043; threonine dehydratase: ilvA, CH48_1629.
  8-Amino-7-(carboxyamino)nonanoate <=> Dethiobiotin. 8-Amino-7-(carboxyamino)nonanoate + ATP <=> Dethiobiotin + ADP + Orthophosphate (R12934, EC 6.3.3.3). Catalysed by dethiobiotin synthetase: bioD.
  Decaprenol phosphate + UDP-N-acetyl-D-glucosamine <=> GlcNAc-pyrophosphoryldecaprenol. UDP-N-acetyl-D-glucosamine + Decaprenol phosphate <=> UMP + GlcNAc-pyrophosphoryldecaprenol (R12075, EC 2.7.8.35). Catalysed by UDP-GlcNAc:undecaprenyl-phosphate/decaprenyl-phosphate GlcNAc-1-phosphate transferase: wecA (CH48_1862).
  S-Adenosyl-L-methionine <=> S-Adenosyl-L-homocysteine. S-Adenosyl-L-methionine + DNA cytosine <=> S-Adenosyl-L-homocysteine + 5-Methylcytosine in DNA (R04858, EC 2.1.1.37). Catalysed by DNA (cytosine-5)-methyltransferase 1: dcm (CH48_621).
  1D-myo-Inositol 3-phosphate <=> myo-Inositol. 1D-myo-Inositol 3-phosphate + H2O <=> myo-Inositol + Orthophosphate (R01187, EC 3.1.3.25). Catalysed by myo-inositol-1(or 4)-monophosphatase: CH48_3767, suhB (CH48_558).
  L-Arginine <=> Agmatine. L-Arginine <=> Agmatine + CO2 (R00566, EC 4.1.1.19). Catalysed by arginine decarboxylase: speA (CH48_2438).
  (S)-Malate <=> Pyruvate + CO2. (S)-Malate + NADP+ <=> Pyruvate + CO2 + NADPH + H+ (R00216, EC 1.1.1.40). Catalysed by malate dehydrogenase (oxaloacetate-decarboxylating)(NADP+): CH48_444.
  sn-Glycerol 3-phosphate <=> 1-Acyl-sn-glycerol 3-phosphate. sn-Glycerol 3-phosphate + Acyl-CoA <=> 1-Acyl-sn-glycerol 3-phosphate + CoA (R00851, EC 2.3.1.15). Catalysed by glycerol-3-phosphate O-acyltransferase: plsB (CH48_2042).
  1-Acyl-sn-glycerol 3-phosphate <=> Phosphatidate. Phosphatidate + CoA <=> 1-Acyl-sn-glycerol 3-phosphate + Acyl-CoA (R02241, EC 2.3.1.51). Catalysed by 1-acyl-sn-glycerol-3-phosphate acyltransferase: plsC (CH48_2264).
  (S)-1-Pyrroline-5-carboxylate <=> L-Proline. L-Proline + NAD+ <=> (S)-1-Pyrroline-5-carboxylate + NADH + H+ (R01248, EC 1.5.1.2). Catalysed by pyrroline-5-carboxylate reductase: proC.
  1,6-Anhydro-N-acetyl-beta-muramate <=> N-Acetylmuramic acid 6-phosphate. ATP + 1,6-Anhydro-N-acetyl-beta-muramate + H2O <=> ADP + N-Acetylmuramic acid 6-phosphate (R12755, EC 2.7.1.170). Catalysed by anhydro-N-acetylmuramic acid kinase: CH48_3685.
  Prephenate <=> L-Arogenate. Oxaloacetate + L-Arogenate <=> L-Aspartate + Prephenate (R01731, EC 2.6.1.57). Catalysed by aromatic-amino-acid transaminase: tyrB.
  alpha-D-Glucose 6-phosphate <=> D-Glucose 1-phosphate. D-Glucose 1-phosphate <=> alpha-D-Glucose 6-phosphate (R00959, EC 5.4.2.2). Catalysed by phosphoglucomutase: pgm.
  Pectin <=> Pectate. Pectin + n H2O <=> n Methanol + Pectate (R02362, EC 3.1.1.11). Catalysed by pectinesterase: pemA (CH48_1051).
  L-Ornithine <=> D-Ornithine (R00672, EC 5.1.1.10). Catalysed by amino-acid racemase: CH48_365.
  L-Arogenate <=> L-Phenylalanine. L-Arogenate <=> L-Phenylalanine + H2O + CO2 (R00691, EC 4.2.1.51). Catalysed by chorismate mutase / prephenate dehydratase: CH48_2563.
  N-Acetyl-D-glucosamine <=> N-Acetyl-D-glucosamine 6-phosphate. ATP + N-Acetyl-D-glucosamine <=> ADP + N-Acetyl-D-glucosamine 6-phosphate (R01201, EC 2.7.1.59). Catalysed by N-acetylglucosamine kinase: CH48_4118.
  L-Ornithine <=> Putrescine. L-Ornithine <=> Putrescine + CO2 (R00670, EC 4.1.1.17). Catalysed by ornithine decarboxylase: CH48_1136, CH48_2395, CH48_2408.
  Hexadecanoic acid <=> Palmitoyl-CoA. ATP + Hexadecanoic acid + CoA <=> AMP + Palmitoyl-CoA + Diphosphate (R01280, EC 6.2.1.3). Catalysed by long-chain-fatty-acid---CoA ligase: CH48_3546, CH48_945.
  Ubiquinone + NADH + H+ => Ubiquinol + NAD+. Ubiquinone + NADH + H+ + 4 H+ <=> Ubiquinol + NAD+ + 4 H+ (R11945, EC 7.1.1.2). Catalysed by NADH-quinone oxidoreductase subunit A: CH48_311; NADH-quinone oxidoreductase subunit B: nuoB (CH48_310); NADH-quinone oxidoreductase subunit E: nuoE (CH48_308); NADH-quinone oxidoreductase subunit F: nuoF (CH48_307); NADH-quinone oxidoreductase subunit G: nuoG (CH48_306); NADH-quinone oxidoreductase subunit H: nuoH (CH48_305); NADH-quinone oxidoreductase subunit I: CH48_304; NADH-quinone oxidoreductase subunit J: nuoJ (CH48_303); NADH-quinone oxidoreductase subunit K: nuoK (CH48_302); NADH-quinone oxidoreductase subunit L: nuoL (CH48_301); NADH-quinone oxidoreductase subunit M: nuoM (CH48_300); NADH-quinone oxidoreductase subunit N: CH48_299; NADH-quinone oxidoreductase subunit C/D: nuoD (CH48_309).
  D-Ribose 5-phosphate <=> 5-Phospho-alpha-D-ribose 1-diphosphate. ATP + D-Ribose 5-phosphate <=> AMP + 5-Phospho-alpha-D-ribose 1-diphosphate (R01049, EC 2.7.6.1). Catalysed by ribose-phosphate pyrophosphokinase: prs (CH48_3447).
  2-Oxoadipate <=> Glutaryl-CoA. 2-Oxoadipate + CoA + NAD+ <=> Glutaryl-CoA + CO2 + NADH + H+ (R01933, EC 1.2.1.-). Catalysed by dihydrolipoyl dehydrogenase: CH48_1810, lpdA; 2-oxoglutarate dehydrogenase E2 component (dihydrolipoamide succinyltransferase): sucB.
  Malonyl-[acyl-carrier protein] + Hexadecanoyl-[acp] <=> 3-Oxostearoyl-[acp]. Hexadecanoyl-[acp] + Malonyl-[acyl-carrier protein] <=> 3-Oxostearoyl-[acp] + Acyl-carrier protein + CO2 (R07762, EC 2.3.1.179, 2.3.1.41). Catalysed by 3-oxoacyl-[acyl-carrier-protein] synthase I: fabB; 3-oxoacyl-[acyl-carrier-protein] synthase II: fabF, CH48_2504, CH48_693.
  3-Oxostearoyl-[acp] <=> (3R)-3-Hydroxyoctadecanoyl-[acyl-carrier protein]. 3-Oxostearoyl-[acp] + NADPH + H+ <=> (3R)-3-Hydroxyoctadecanoyl-[acyl-carrier protein] + NADP+ (R07763, EC 1.1.1.100). Catalysed by 3-oxoacyl-[acyl-carrier protein] reductase: CH48_2507, CH48_3751, fabG.
  (3R)-3-Hydroxyoctadecanoyl-[acyl-carrier protein] <=> (2E)-Octadecenoyl-[acp]. (3R)-3-Hydroxyoctadecanoyl-[acyl-carrier protein] <=> (2E)-Octadecenoyl-[acp] + H2O (R07764, EC 2.3.1.-, 4.2.1.-). Catalysed by 3-hydroxyacyl-[acyl-carrier-protein] dehydratase: fabZ.
  Octanoic acid <=> [Lipoyl-carrier protein E2]-N6-octanoyl-L-lysine. ATP + Octanoic acid + Lipoyl-carrier protein E2 <=> [Lipoyl-carrier protein E2]-N6-octanoyl-L-lysine + AMP + Diphosphate (R12429, EC 6.3.1.20). Catalysed by lipoate---protein ligase: lplA (CH48_3637).
  Retinol <=> Retinal. Retinol + NAD+ <=> Retinal + NADH + H+ (R02124, EC 1.1.1.1). Catalysed by S-(hydroxymethyl)glutathione dehydrogenase / alcohol dehydrogenase: CH48_3052.
  CoA <=> Acyl-carrier protein. CoA + Apo-[acyl-carrier protein] <=> Adenosine 3',5'-bisphosphate + Acyl-carrier protein (R01625, EC 2.7.8.7). Catalysed by holo-[acyl-carrier protein] synthase: acpS (CH48_587); enterobactin synthetase component D / holo-[acyl-carrier protein] synthase: CH48_3238.
  Acyl-carrier protein <=> Pantetheine 4'-phosphate. Acyl-carrier protein + H2O <=> Pantetheine 4'-phosphate + Apo-[acyl-carrier protein] (R01623, EC 3.1.4.14). Catalysed by acyl carrier protein phosphodiesterase: CH48_2665.
  Pantetheine 4'-phosphate <=> Dephospho-CoA. Dephospho-CoA + H2O <=> Pantetheine 4'-phosphate + AMP (R03036, EC 3.6.1.9). Catalysed by nucleoside triphosphate diphosphatase: CH48_861.
  (S)-3-Hydroxybutanoyl-CoA <=> (R)-3-Hydroxybutanoyl-CoA (R03276, EC 5.1.2.3). Catalysed by 3-hydroxyacyl-CoA dehydrogenase / enoyl-CoA hydratase / 3-hydroxybutyryl-CoA epimerase: fadJ; 3-hydroxyacyl-CoA dehydrogenase / enoyl-CoA hydratase / 3-hydroxybutyryl-CoA epimerase / enoyl-CoA isomerase: fadB.
  Crotonoyl-CoA <=> Butanoyl-CoA. Butanoyl-CoA + NAD+ <=> Crotonoyl-CoA + NADH + H+ (R01171, EC 1.3.1.44). Catalysed by enoyl-[acyl-carrier protein] reductase / trans-2-enoyl-CoA reductase (NAD+): CH48_1641.
  Propanoyl-CoA <=> Propanoyl phosphate. Propanoyl-CoA + Orthophosphate <=> Propanoyl phosphate + CoA (R00921, EC 2.3.1.222, 2.3.1.8). Catalysed by phosphate acetyltransferase: pta; phosphate propanoyltransferase: CH48_3144.
  Propanoyl-CoA <=> (S)-Methylmalonyl-CoA. (S)-Methylmalonyl-CoA <=> Propanoyl-CoA + CO2 (R00923, EC 4.1.1.-). Catalysed by methylmalonyl-CoA decarboxylase: CH48_3601.
  Propanoyl-CoA <=> 2-Methylacetoacetyl-CoA. Propanoyl-CoA + Acetyl-CoA <=> CoA + 2-Methylacetoacetyl-CoA (R00927, EC 2.3.1.16). Catalysed by acetyl-CoA acyltransferase: fadA, fadI.
  Propanoyl-CoA <=> Succinyl-CoA. Propanoyl-CoA + Succinate <=> Succinyl-CoA + Propanoate (R11773, EC 2.8.3.27). Catalysed by propionyl-CoA:succinyl-CoA transferase: CH48_3599.
  2,5-Dichloro-4-oxohex-2-enedioate <=> 2,5-Dichloro-carboxymethylenebut-2-en-4-olide. 2,5-Dichloro-carboxymethylenebut-2-en-4-olide + H2O <=> 2,5-Dichloro-4-oxohex-2-enedioate (R06835, EC 3.1.1.45). Catalysed by carboxymethylenebutenolidase: CH48_1947.
  Fumarate <=> L-Aspartate. L-Aspartate <=> Fumarate + Ammonia (R00490, EC 4.3.1.1). Catalysed by aspartate ammonia-lyase: aspA (CH48_1244).
  L-Glutamate <=> L-Glutamine. L-Glutamine + H2O <=> L-Glutamate + Ammonia (R00256, EC 3.5.1.2, 6.3.5.5). Catalysed by glutaminase: glsA (CH48_2227), glsA (CH48_2415), glsA (CH48_3999); carbamoyl-phosphate synthase large subunit: carB; carbamoyl-phosphate synthase small subunit: carA.
  2-Oxoglutaramate <=> 2-Oxoglutarate. 2-Oxoglutaramate + H2O <=> 2-Oxoglutarate + Ammonia (R00269, EC 3.5.1.3). Catalysed by omega-amidase: CH48_2603.
  L-Glutamate <=> D-Glutamate (R00260, EC 5.1.1.3). Catalysed by glutamate racemase: murI (CH48_1819).
  2-Oxoglutarate <=> L-Glutamate. 2 L-Glutamate + NADP+ <=> L-Glutamine + 2-Oxoglutarate + NADPH + H+ (R00114, EC 1.4.1.13). Catalysed by glutamate synthase (NADPH) large chain: CH48_2179; glutamate synthase (NADPH) small chain: CH48_2178.
  L-Glutamate <=> (S)-1-Pyrroline-5-carboxylate. (S)-1-Pyrroline-5-carboxylate + NAD+ + 2 H2O <=> L-Glutamate + NADH + H+ (R00707, EC 1.2.1.88). Catalysed by RHH-type transcriptional regulator, proline utilization regulon repressor / proline dehydrogenase / delta 1-pyrroline-5-carboxylate dehydrogenase: CH48_3355.
  Glyoxylate <=> Glycolate. Glycolate + NADP+ <=> Glyoxylate + NADPH + H+ (R00465, EC 1.1.1.79). Catalysed by glyoxylate/hydroxypyruvate/2-ketogluconate reductase: CH48_1620; glyoxylate/hydroxypyruvate reductase: CH48_3462.
  (4R)-4-Hydroxy-2-oxoglutarate <=> L-erythro-4-Hydroxyglutamate. L-erythro-4-Hydroxyglutamate + 2-Oxoglutarate <=> (4R)-4-Hydroxy-2-oxoglutarate + L-Glutamate (R05052, EC 2.6.1.1). Catalysed by aspartate aminotransferase: aspC.
  L-erythro-4-Hydroxyglutamate <=> L-1-Pyrroline-3-hydroxy-5-carboxylate. L-1-Pyrroline-3-hydroxy-5-carboxylate + NAD+ + 2 H2O <=> L-erythro-4-Hydroxyglutamate + NADH + H+ (R04444, EC 1.2.1.88). Catalysed by RHH-type transcriptional regulator, proline utilization regulon repressor / proline dehydrogenase / delta 1-pyrroline-5-carboxylate dehydrogenase: CH48_3355.
  L-erythro-4-Hydroxyglutamate <=> L-1-Pyrroline-3-hydroxy-5-carboxylate. L-1-Pyrroline-3-hydroxy-5-carboxylate + NADP+ + 2 H2O <=> L-erythro-4-Hydroxyglutamate + NADPH + H+ (R04445, EC 1.2.1.88). Catalysed by RHH-type transcriptional regulator, proline utilization regulon repressor / proline dehydrogenase / delta 1-pyrroline-5-carboxylate dehydrogenase: CH48_3355.
  L-erythro-4-Hydroxyglutamate <=> L-4-Hydroxyglutamate semialdehyde. L-erythro-4-Hydroxyglutamate + NADH + H+ <=> L-4-Hydroxyglutamate semialdehyde + NAD+ + H2O (R05051, EC 1.2.1.88). Catalysed by RHH-type transcriptional regulator, proline utilization regulon repressor / proline dehydrogenase / delta 1-pyrroline-5-carboxylate dehydrogenase: CH48_3355.
  Pyridoxine <=> Pyridoxine phosphate. ATP + Pyridoxine <=> ADP + Pyridoxine phosphate (R01909, EC 2.7.1.35). Catalysed by pyridoxine kinase: CH48_3689.
  Glycine <=> L-2-Amino-3-oxobutanoic acid. Acetyl-CoA + Glycine <=> CoA + L-2-Amino-3-oxobutanoic acid (R00371, EC 2.3.1.29). Catalysed by glycine C-acetyltransferase: kbl (CH48_1754).
  Glycine <=> L-Threonine. L-Threonine <=> Glycine + Acetaldehyde (R00751, EC 4.1.2.48). Catalysed by threonine aldolase: ltaE (CH48_149).
  L-Threonine <=> L-2-Amino-3-oxobutanoic acid. L-Threonine + NAD+ <=> L-2-Amino-3-oxobutanoic acid + NADH + H+ (R01465, EC 1.1.1.103). Catalysed by threonine 3-dehydrogenase: tdh (CH48_1755).
  Ammonia <=> Hydroxylamine. Ammonia + NAD+ + H2O <=> Hydroxylamine + NADH + H+ (R00143, EC 1.7.99.1). Catalysed by hydroxylamine reductase: hcp (CH48_145).
  Carbamoyl phosphate + Oxamate <=> Oxalureate. Carbamoyl phosphate + Oxamate <=> Orthophosphate + Oxalureate (R02937, EC 2.1.3.5). Catalysed by oxamate carbamoyltransferase: CH48_2594.
  Acetate <=> Acetyl adenylate. ATP + Acetate <=> Diphosphate + Acetyl adenylate (R00316, EC 6.2.1.1). Catalysed by acetyl-CoA synthetase: acs.
  Acetyl adenylate <=> Acetyl-CoA. Acetyl adenylate + CoA <=> AMP + Acetyl-CoA (R00236, EC 6.2.1.1). Catalysed by acetyl-CoA synthetase: acs.
  Methylphosphonate <=> alpha-D-Ribose 1-methylphosphonate 5-triphosphate. ATP + Methylphosphonate <=> alpha-D-Ribose 1-methylphosphonate 5-triphosphate + Adenine (R10185, EC 2.7.8.37). Catalysed by alpha-D-ribose 1-methylphosphonate 5-triphosphate synthase subunit PhnL: phnL (CH48_1121); alpha-D-ribose 1-methylphosphonate 5-triphosphate synthase subunit PhnI: CH48_1118; alpha-D-ribose 1-methylphosphonate 5-triphosphate synthase subunit PhnH: phnH (CH48_1117); alpha-D-ribose 1-methylphosphonate 5-triphosphate synthase subunit PhnG: phnG (CH48_1116).
  alpha-D-Ribose 1-methylphosphonate 5-triphosphate <=> alpha-D-Ribose 1-methylphosphonate 5-phosphate. alpha-D-Ribose 1-methylphosphonate 5-triphosphate + H2O <=> alpha-D-Ribose 1-methylphosphonate 5-phosphate + Diphosphate (R10186, EC 3.6.1.63). Catalysed by alpha-D-ribose 1-methylphosphonate 5-triphosphate diphosphatase: phnM (CH48_1122).
  alpha-D-Ribose 1-methylphosphonate 5-phosphate <=> alpha-D-Ribose 1,2-cyclic phosphate 5-phosphate. alpha-D-Ribose 1-methylphosphonate 5-phosphate + S-Adenosyl-L-methionine + Reduced acceptor <=> alpha-D-Ribose 1,2-cyclic phosphate 5-phosphate + Methane + L-Methionine + 5'-Deoxyadenosine + Acceptor (R10204, EC 4.7.1.1). Catalysed by alpha-D-ribose 1-methylphosphonate 5-phosphate C-P lyase: CH48_1119.
  alpha-D-Ribose 1,2-cyclic phosphate 5-phosphate <=> D-Ribose 1,5-bisphosphate. alpha-D-Ribose 1,2-cyclic phosphate 5-phosphate + H2O <=> D-Ribose 1,5-bisphosphate (R10205, EC 3.1.4.55). Catalysed by phosphoribosyl 1,2-cyclic phosphate phosphodiesterase: phnP (CH48_1125).
  D-Ribose 1,5-bisphosphate <=> 5-Phospho-alpha-D-ribose 1-diphosphate. D-Ribose 1,5-bisphosphate + ATP <=> 5-Phospho-alpha-D-ribose 1-diphosphate + ADP (R06836, EC 2.7.4.23). Catalysed by ribose 1,5-bisphosphokinase: phnN (CH48_1123).
  Acetyl phosphate <=> Acetate. Acetyl phosphate + H2O <=> Acetate + Orthophosphate (R00317, EC 3.6.1.7). Catalysed by acylphosphatase: yccX (CH48_59).
  Pyruvate <=> Acetyl-CoA. Acetyl-CoA + Formate <=> CoA + Pyruvate (R00212, EC 2.3.1.54). Catalysed by formate C-acetyltransferase: pflB (CH48_121), pflB (CH48_1251).
  Pyruvate <=> (R)-Lactate. (R)-Lactate + NAD+ <=> Pyruvate + NADH + H+ (R00704, EC 1.1.1.28). Catalysed by D-lactate dehydrogenase (quinone): CH48_2989; D-lactate dehydrogenase: ldhA (CH48_3727).
  Pyruvate <=> L-Cysteine. L-Cysteine + H2O <=> Hydrogen sulfide + Pyruvate + Ammonia (R00782, EC 4.4.1.1, 4.4.1.13). Catalysed by cystathionine gamma-lyase: CH48_178; cysteine-S-conjugate beta-lyase: metC; cysteine-S-conjugate beta-lyase: CH48_3839.
  L-Cystine <=> Thiocysteine. L-Cystine + H2O <=> Pyruvate + Ammonia + Thiocysteine (R02408, EC 4.4.1.1, 4.4.1.13). Catalysed by cystathionine gamma-lyase: CH48_178; cysteine-S-conjugate beta-lyase: metC; cysteine-S-conjugate beta-lyase: CH48_3839.
  L-Cysteate <=> 3-Sulfopyruvate. L-Cysteate + 2-Oxoglutarate <=> 3-Sulfopyruvate + L-Glutamate (R02433, EC 2.6.1.1). Catalysed by aspartate aminotransferase: aspC.
  D-Alanine <=> D-Alanyl-D-alanine. ATP + 2 D-Alanine <=> ADP + Orthophosphate + D-Alanyl-D-alanine (R01150, EC 6.3.2.4). Catalysed by D-alanine-D-alanine ligase: CH48_2626, CH48_929.
  Pyruvate <=> Mercaptopyruvate. Mercaptopyruvate + Thioredoxin <=> Hydrogen sulfide + Pyruvate + Thioredoxin disulfide (R03105, EC 2.8.1.2). Catalysed by thiosulfate/3-mercaptopyruvate sulfurtransferase: sseA (CH48_3004).
  L-Cysteine <=> D-Cysteine (R00903, EC 5.1.1.10). Catalysed by amino-acid racemase: CH48_365.
  D-Cysteine <=> Pyruvate. D-Cysteine + H2O <=> Hydrogen sulfide + Ammonia + Pyruvate (R01874, EC 4.4.1.15). Catalysed by D-cysteine desulfhydrase: dcyD (CH48_3348).
  Pyruvate <=> Acetate. Pyruvate + Ubiquinone + H2O <=> Acetate + Ubiquinol + CO2 (R03145, EC 1.2.5.1). Catalysed by pyruvate dehydrogenase (quinone): CH48_147.
  3-Sulfinylpyruvate <=> 3-Sulfino-L-alanine. 3-Sulfino-L-alanine + 2-Oxoglutarate <=> 3-Sulfinylpyruvate + L-Glutamate (R02619, EC 2.6.1.1). Catalysed by aspartate aminotransferase: aspC.
  L-Cysteine + [Enzyme]-cysteine <=> [Enzyme]-S-sulfanylcysteine. [Enzyme]-cysteine + L-Cysteine <=> [Enzyme]-S-sulfanylcysteine + L-Alanine (R07460, EC 2.8.1.7). Catalysed by cysteine desulfurase: iscS (CH48_555).

The pathway described above: Metabolic pathways - Yersinia enterocolitica 2516-87
KEGG pathway yet01100
